One subsystem of Ca. Dehalobacter alkaniphilus DAD (LMSE/Dehalobacter_modelling), a genome-scale metabolic model of an organism or community that the file does not name: 12 reactions.
The model file names no subsystems; reactions are grouped by the subsystem or pathway that their identifiers have in BiGG, VMH, KEGG or MetaCyc, so a group may be only a fragment of its pathway.

1. ATPD-ribose-5-phosphate pyrophosphotransferase, EC 2.7.6.1
   ATP + ribose-5-phosphate <-> AMP + H+ + PRPP  (cytosol)
   MetaNetX MNXR103215

2. 1-(5-Phospho-D-ribosyl)-ATPpyrophosphate phosphoribosyl-transferase, EC 2.4.2.17
   ATP + PRPP -> PPi + Phosphoribosyl-ATP  (cytosol)
   Rhea 18476, 18475; KEGG R01071; MetaNetX MNXR96132

3. Phosphoribosyl-ATP pyrophosphohydrolase, EC 3.6.1.31
   H2O + Phosphoribosyl-ATP -> H+ + PPi + Phosphoribosyl-AMP  (cytosol)
   Rhea 22829, 22828; KEGG R04035; MetaNetX MNXR103155

4. 1-(5-phospho-D-ribosyl)-AMP 1,6-hydrolase, EC 3.5.4.19
   H2O + Phosphoribosyl-AMP <-> phosphoribosylformiminoaicar-phosphate  (cytosol)
   Rhea 20049, 20050; KEGG R04037; MetaNetX MNXR103154

5. N-(5'-Phospho-D-ribosylformimino)-5-amino-1-, EC 5.3.1.16
   phosphoribosylformiminoaicar-phosphate <-> phosphoribulosylformimino-AICAR-phosphate  (cytosol)
   Rhea 15471, 15472; KEGG R04640; MetaNetX MNXR103169

6. Imidazole-glycerol-3-phosphate synthase, EC 4.1.3.-, 2.4.2.-
   L-Glutamine + phosphoribulosylformimino-AICAR-phosphate -> AICAR + D-erythro-imidazol-glycerol-phosphate + L-Glutamate + H+  (cytosol)
   Rhea 24796, 24794; KEGG R04558; MetaNetX MNXR100811

7. D-erythro-1-(Imidazol-4-yl)glycerol 3-phosphate hydro-lyase, EC 4.2.1.19
   D-erythro-imidazol-glycerol-phosphate -> H2O + imidazole acetol-phosphate  (cytosol)
   Rhea 11041, 11043; KEGG R03457; MetaNetX MNXR100813

8. 5-Amino-2-oxopentanoate2-oxoglutarate aminotransferase, EC 2.6.1.9
   2-Oxoglutarate + L-histidinol-phosphate <-> L-Glutamate + imidazole acetol-phosphate  (cytosol)
   Rhea 23747, 23745; KEGG R03243; MetaNetX MNXR95852

9. L-Histidinol-phosphate phosphohydrolase, EC 3.1.3.15
   H2O + L-histidinol-phosphate -> L-Histidinol + Phosphate  (cytosol)
   Rhea 14466, 14467; KEGG R03013; MetaNetX MNXR100642

10. L-Histidinol:NAD+ oxidoreductase, EC 1.1.1.23
   L-Histidinol + NAD <-> H+ + L-Histidinal + NADH  (cytosol)

11. L-Histidinal:NAD+ oxidoreductase, EC 1.1.1.23
   H2O + L-Histidinal + NAD -> 2 H+ + L-Histidine + NADH  (cytosol)

12. Imidazole acetaldehydeNAD+ oxidoreductase, EC 1.2.1.3
   H2O + Imidazole acetaldehyde + NAD -> 2 H+ + 4-Imidazoleacetate + NADH  (cytosol)

Subsystem: Histidine metabolism